GCA_900537995.1 (dienerlab/2026_strain_course): TCA cycle IV (2-oxoglutarate decarboxylase)
Organism: an organism or community that the file does not name
15 reactions and 3 genes.

reaction | equation | compartment | EC | gene rule | PMID
acetyl-CoA:oxaloacetate C-acetyltransferase (thioester-hydrolysing) | H2O + Acetyl-CoA + Oxaloacetate → H+ + CoA + Citrate | cytosol | 2.3.3.3, 2.3.3.16, 2.3.3.1 | LR027880_1_1951 | -
citrate hydroxymutase | Citrate ⇌ Isocitrate | cytosol | 4.2.1.3 | LR027880_1_3829 | -
Isocitrate:NADP+ oxidoreductase (decarboxylating) | NADP + Isocitrate → CO2 + NADPH + 2-Oxoglutarate | cytosol | 1.1.1.42 | LR027880_1_1949 | -
Isocitrate:NADP+ oxidoreductase (decarboxylating) | NADP + Isocitrate ⇌ H+ + NADPH + Oxalosuccinate | cytosol | 1.1.1.42 | LR027880_1_1949 | -
oxalosuccinate carboxy-lyase (2-oxoglutarate-forming) | H+ + Oxalosuccinate → CO2 + 2-Oxoglutarate | cytosol | 1.1.1.42 | LR027880_1_1949 | -
Isocitrate:NADP+ oxidoreductase | NADP + D-threo-Isocitric acid ⇌ H+ + NADPH + Oxalosuccinate | cytosol | 1.1.1.42 | LR027880_1_1949 | -
Isocitrate:NADP+ oxidoreductase | NADP + D-erythro-Isocitric acid ⇌ H+ + NADPH + Oxalosuccinate | cytosol | 1.1.1.42 | LR027880_1_1949 | -
isocitrate hydro-lyase (cis-aconitate-forming) | Isocitrate ⇌ H2O + cis-Aconitate | cytosol | 4.2.1.3 | LR027880_1_3829 | -
citrate hydro-lyase (cis-aconitate-forming) | Citrate ⇌ H2O + cis-Aconitate | cytosol | 4.2.1.3 | LR027880_1_3829 | -
isocitrate hydro-lyase (cis-aconitate-forming) | D-threo-Isocitric acid ⇌ H2O + cis-Aconitate | cytosol | 4.2.1.3 | LR027880_1_3829 | -
isocitrate hydro-lyase (cis-aconitate-forming) | D-erythro-Isocitric acid ⇌ H2O + cis-Aconitate | cytosol | 4.2.1.3 | LR027880_1_3829 | -
citrate hydroxymutase | Citrate ⇌ D-threo-Isocitric acid | cytosol | 4.2.1.3 | LR027880_1_3829 | -
Isocitrate:NADP+ oxidoreductase (decarboxylating) | NADP + D-threo-Isocitric acid → CO2 + NADPH + 2-Oxoglutarate | cytosol | 1.1.1.42 | LR027880_1_1949 | -
citrate hydroxymutase | Citrate ⇌ D-erythro-Isocitric acid | cytosol | 4.2.1.3 | LR027880_1_3829 | -
Isocitrate:NADP+ oxidoreductase (decarboxylating) | NADP + D-erythro-Isocitric acid → CO2 + NADPH + 2-Oxoglutarate | cytosol | 1.1.1.42 | LR027880_1_1949 | -